Nucleotide metabolism in Homo sapiens
Subsystem of Generic genome-scale metabolic model of Homo sapiens (QuantitativeBiology/ai-hackathon-humangem), a genome-scale metabolic model of Homo sapiens. It holds 125 reactions and 148 genes.

reaction | equation | compartment | EC | gene rule | PMID
ADPribose Diphosphatase, Mitochondrial | ADP-ribose + H2O → AMP + 2 H+ + ribose-5-phosphate | mitochondria | 3.6.1.13 | NUDT9 | 12427752, 12948489, 15347676
deoxyuridine triphosphatase (dUDP) | dUDP + H2O → dUMP + H+ + Pi | cytosol | 3.6.1.23 | DUT | -
ATP:dUMP phosphotransferase | ADP + dUDP ⇌ ATP + dUMP | cytosol | 2.7.4.9 | - | -
ATP diphosphohydrolase (diphosphate-forming) | ATP + H2O → AMP + H+ + PPi | mitochondria | 3.6.1.9 | - | -
ADP phosphohydrolase | ADP + H2O → AMP + H+ + Pi | extracellular | 3.6.1.5 | ENTPD1 or ENTPD3 or ENTPD8 | 11278936
ATP:CMP phosphotransferase | ADP + CDP ⇌ ATP + CMP | mitochondria | 2.7.4.14 | CMPK2 | 10462544, 11912132, 132087, 7581800, 8867780
ATP:thymidine 5'-phosphotransferase | ATP + thymidine → ADP + dTMP + H+ | cytosol | 2.7.1.21 | TK1 | 1063125, 14519855, 3457791
UTP phosphohydrolase | H2O + UTP → H+ + Pi + UDP | extracellular | 3.6.1.39, 3.6.1.5 | ENTPD1 or ENTPD3 or ENTPD8 | 15652174, 16752921, 17095758
ATP:adenosine 5'-phosphotransferase | adenosine + ATP → ADP + AMP + H+ | mitochondria | 2.7.1.20 | ADK or DCK | -
GTP phosphohydrolase | GTP + H2O → GDP + H+ + Pi | extracellular | 3.6.5.1, 3.6.5.2, 3.6.5.3, 3.6.5.4, 3.6.5.5, 3.6.5.6 | ENTPD2 or DNM2 or DNM1L or DNM1 or ENTPD1 or EFL1 or EEF1A1 or GFM2 or EEF2 or ENTPD3 or GFM1 or CANT1 or ENTPD5 or ENTPD8 or ENTPD4 or ENTPD6 or DNM3 | 15652174, 16752921, 17095758
ATP:cytidine 5'-phosphotransferase | ATP + cytidine → ADP + CMP + H+ | cytosol | 2.7.1.48 | UCK1 or UCK2 or UCKL1 | 132087, 64250
ATP:sulfate adenylyltransferase | ATP + H+ + sulfate → adenylyl sulfate + PPi | cytosol | 2.7.7.4 | PAPSS1 or PAPSS2 | 10679223
ATP:adenylylsulfate 3'-phosphotransferase | adenylyl sulfate + ATP → ADP + H+ + PAPS | cytosol | 2.7.1.25 | PAPSS1 or PAPSS2 | 10679223, 11931637
IDP phosphohydrolase | H2O + IDP → H+ + IMP + Pi | extracellular | 3.6.1.5, 3.6.1.6 | ENTPD2 or ENTPD1 or ENTPD3 or CANT1 or ENTPD5 or ENTPD8 or ENTPD4 or ENTPD6 | 15652174, 16752921, 17095758
5,6-dihydrouracil:NAD+ oxidoreductase | 5,6-Dihydrouracil + NAD+ ⇌ H+ + NADH + uracil | cytosol | 1.3.1.1 | - | 1260500
deoxyuridine:orthophosphate 2-deoxy-D-ribosyltransferase | 2-deoxy-D-ribose-1-phosphate + uracil ⇌ deoxyuridine + Pi | cytosol | 2.4.2.3 | UPP2 or UPP1 | 14038100, 14156740, 6198074, 7838140
ATP:deoxyuridine 5'-phosphotransferase | ATP + deoxyuridine → ADP + dUMP + H+ | cytosol | 2.7.1.21 | TK1 | 1063125, 16630572, 3457791
ATP:thymidine 5'-phosphotransferase | ATP + thymidine → ADP + dTMP + H+ | mitochondria | 2.7.1.21 | TK2 | 1063125, 14519855, 3457791
dCDP nucleotidohydrolase | dCDP + H2O → dCMP + H+ + Pi | cytosol | 3.6.1.12 | DCTPP1 | 6121703
dCMP aminohydrolase | dCMP + H2O → dUMP + NH3 | cytosol | 3.5.4.12 | DCTD | 8448179
UMP/CMP kinase (dCDP) | dCDP + dGDP ⇌ dCMP + dGTP | cytosol | 2.7.4.14 | - | -
cytidine/uridine monophosphate kinase (dCDP) | 2 dCDP ⇌ dCMP + dCTP | cytosol | 2.7.4.14 | CMPK1 | -
cytidine/uridine monophosphate kinase (dADP) | dADP + dCDP ⇌ dATP + dCMP | cytosol | 2.7.4.14 | CMPK1 | -
adenylate kinase (dADP) | 2 dADP ⇌ dAMP + dATP | cytosol | 2.7.4.3 | AK5 | -
cytidine/uridine monophosphate kinase (dADP) | dADP + UDP ⇌ dATP + UMP | cytosol | 2.7.4.14 | CMPK1 | -
cytidine/uridine monophosphate kinase (CDP) | CDP + dADP ⇌ CMP + dATP | cytosol | 2.7.4.14 | CMPK1 | -
cytidine/uridine monophosphate kinase (CDP) | CDP + UDP ⇌ CTP + UMP | cytosol | 2.7.4.14 | CMPK1 | -
cytidine/uridine monophosphate kinase (CDP) | CDP + dCDP ⇌ CTP + dCMP | cytosol | 2.7.4.14 | CMPK1 | -
cytidine/uridine monophosphate kinase (CDP) | 2 CDP ⇌ CMP + CTP | cytosol | 2.7.4.14 | CMPK1 | -
cytidine/uridine monophosphate kinase (dCDP) | dCDP + UDP ⇌ dCMP + UTP | cytosol | 2.7.4.14 | CMPK1 | -
adenylate kinase (dCDP) | dCDP + GDP ⇌ dCMP + GTP | cytosol | 2.7.4.3 | AK5 | -
cytidine/uridine monophosphate kinase (UDP) | 2 UDP ⇌ UMP + UTP | cytosol | 2.7.4.14 | CMPK1 | -
cytidine/uridine monophosphate kinase (GDP) | GDP + UDP ⇌ GTP + UMP | cytosol | 2.7.4.14 | CMPK1 | -
cytidine/uridine monophosphate kinase (dCDP) | dCDP + UDP ⇌ dCTP + UMP | cytosol | 2.7.4.14 | CMPK1 | -
cytidine/uridine monophosphate kinase (CDP) | CDP + dCDP ⇌ CMP + dCTP | cytosol | 2.7.4.14 | CMPK1 | -
cytidine/uridine monophosphate kinase (dGDP) | dGDP + UDP ⇌ dGTP + UMP | cytosol | 2.7.4.14 | CMPK1 | -
cytidine/uridine monophosphate kinase (CDP) | CDP + dGDP ⇌ CMP + dGTP | cytosol | 2.7.4.14 | CMPK1 | -
cytidine/uridine monophosphate kinase (CDP) | CDP + UDP ⇌ CMP + UTP | cytosol | 2.7.4.14 | CMPK1 | -
ATP:deoxyguanosine 5'-phosphotransferase | ATP + deoxyguanosine → ADP + dGMP + H+ | mitochondria | 2.7.1.113 | DGUOK | 15748706
dADP to dATP conversion | dADP + dGDP ⇌ dATP + dGMP | mitochondria | - | - | -
ATP:deoxyadenosine 5'-phosphotransferase | ATP + deoxyadenosine → ADP + dAMP + H+ | cytosol | 2.7.1.76 | - | 11812127, 202960
10-formyltetrahydrofolate:5'-phosphoribosylglycinamide formyltransferase | 10-formyl-THF + GAR → H+ + N-formyl-GAR + THF | cytosol | 2.1.2.2 | GART | 11381136, 4084560, 9265631
Guanosine aminohydrolase | guanosine + H2O → NH3 + xanthosine | cytosol | 3.5.4.15 | - | 10348987, 14725335
polyribonucleotide nucleotidyltransferase (RNA) | Pi + RNA → 0.18 ADP + 0.3 CDP + 0.34 GDP + 0.18 UDP | cytosol | 2.7.7.8 | (POLR3G or POLR3GL) and (PAPOLA or PAPOLG or TENT2 or PAPOLB) and (TUT7 or TUT4 or TUT1) and POLR2J and POLR3B and POLR2B and POLR3E and POLR1H and POLR1A and POLR2E and POLRMT and POLR2F and POLR3H and POLR2C and POLR2I and MTPAP and POLR1B and POLR3F and POLR1E and POLR2D and POLR2K and POLR3A and POLR3K and POLR2H and POLR2G and POLR3D and POLR1C and POLR2L and POLR2A and POLR3C and POLR1D | -
cytidine/uridine monophosphate kinase (CDP) | CDP + GDP ⇌ CMP + GTP | cytosol | 2.7.4.14 | CMPK1 | -
ATP:CMP phosphotransferase | ADP + CDP ⇌ ATP + CMP | cytosol | 2.7.4.14, 2.7.4.25 | CMPK1 | 10462544, 11912132, 132087, 7581800, 8867780
exodeoxyribonuclease III (RNA) | H2O + RNA → 0.18 AMP + 0.3 CMP + 0.34 GMP + H+ + 0.18 UMP | cytosol | 3.1.11.2 | (RAD1 and RAD9A) or TREX2 or TREX1 | -
adenosine 5'-monophosphate phosphohydrolase | AMP + H2O → adenosine + Pi | lysosome | 3.1.3.5 | NT5C2 or NT5C1A or NT5E or NT5C3B or NT5C1B | -
uridine 5'-monophosphate phosphohydrolase | H2O + UMP → Pi + uridine | lysosome | 3.1.3.5 | NT5C2 or NT5C1A or NT5C3A or NT5E or NT5C3B or NT5C1B or NT5M | -
cytidine-5'-monophosphate phosphohydrolase | CMP + H2O → cytidine + Pi | lysosome | 3.1.3.5 | NT5C2 or NT5C1A or NT5C3A or NT5E or NT5C3B or NT5C1B | -
thymidylate 5'-phosphohydrolase | dTMP + H2O → Pi + thymidine | lysosome | 3.1.3.- | NT5C1A or NT5C or NT5E or NT5C1B or NT5M | -
guanosine 5'-monophosphate phosphohydrolase | GMP + H2O → guanosine + Pi | lysosome | 3.1.3.5 | NT5C2 or NT5C1A or NT5C3A or NT5C or NT5E or NT5C3B or NT5C1B | -
adenylate kinase (ADP) | ADP + GDP ⇌ AMP + GTP | cytosol | 2.7.4.3 | AK5 | -
adenylate kinase (ADP) | ADP + GDP ⇌ AMP + GTP | mitochondria | 2.7.4.10 | AK3 | -
cytidine/uridine monophosphate kinase (UDP) | 2 UDP ⇌ UMP + UTP | nucleus | 2.7.4.14 | CMPK1 | -
cytidine/uridine monophosphate kinase (CDP) | CDP + UDP ⇌ CTP + UMP | nucleus | 2.7.4.14 | CMPK1 | -
nucleoside-triphosphate:RNA nucleotidyltransferase (DNA-directed) | 0.18 ATP + 0.3 CTP + 0.34 GTP + 0.18 UTP → PPi + RNA | nucleus | 2.7.7.6, 2.7.7.19, 2.7.7.52 | (POLR3G or POLR3GL) and (PAPOLA or PAPOLG or TENT2 or PAPOLB) and (TUT7 or TUT4 or TUT1) and POLR2J and POLR3B and POLR2B and POLR3E and POLR1H and POLR1A and POLR2E and POLRMT and POLR2F and POLR3H and POLR2C and POLR2I and MTPAP and POLR1B and POLR3F and POLR1E and POLR2D and POLR2K and POLR3A and POLR3K and POLR2H and POLR2G and POLR3D and POLR1C and POLR2L and POLR2A and POLR3C and POLR1D | -
ATP:CDP phosphotransferase | ADP + CTP ⇌ ATP + CDP | nucleus | 2.7.4.6 | NME1 or NME2 | -
cytidine/uridine monophosphate kinase (CDP) | CDP + dGDP ⇌ CMP + dGTP | nucleus | 2.7.4.14 | CMPK1 | -
Deoxynucleoside triphosphate:DNA deoxynucleotidyltransferase | 0.3 dATP + 0.2 dCTP + 0.2 dGTP + 0.3 dTTP → DNA + PPi | nucleus | 2.7.7.7 | (POLE4 and POLE3) or (POLD1 and POLD3 and POLD2 and POLD4) or (POLA2 and POLA1) or (POLA2 and POLD1 and POLD3 and POLE2 and POLA1 and POLD2 and POLE4 and POLE3 and POLD4 and POLE) or REV3L or POLQ or POLB or POLI or RFC5 or TENT4A or POLK or POLM or POLN or POLG or POLL or POLH or POLG2 | -
exodeoxyribonuclease III (DNA) | DNA + H2O → 0.3 dAMP + 0.2 dCMP + 0.2 dGMP + 0.3 dTMP + H+ | nucleus | 3.1.11.2 | (RAD1 and RAD9A) or TREX2 or TREX1 | -
cytidine/uridine monophosphate kinase (dCDP) | dCDP + dGDP ⇌ dCMP + dGTP | nucleus | 2.7.4.14 | CMPK1 | -
cytidine/uridine monophosphate kinase (dCDP) | 2 dCDP ⇌ dCMP + dCTP | nucleus | 2.7.4.14 | CMPK1 | -
cytidine/uridine monophosphate kinase (dADP) | dADP + dCDP ⇌ dATP + dCMP | nucleus | 2.7.4.14 | CMPK1 | -
cytidine/uridine monophosphate kinase (dADP) | dADP + UDP ⇌ dATP + UMP | nucleus | 2.7.4.14 | CMPK1 | -
ATP:dADP phosphotransferase | ADP + dATP ⇌ ATP + dADP | nucleus | 2.7.4.6 | NME1 or NME2 | -
cytidine/uridine monophosphate kinase (CDP) | CDP + dADP ⇌ CMP + dATP | nucleus | 2.7.4.14 | CMPK1 | -
cytidine/uridine monophosphate kinase (GDP) | GDP + UDP ⇌ GTP + UMP | nucleus | 2.7.4.14 | CMPK1 | -
cytidine/uridine monophosphate kinase (dCDP) | dCDP + UDP ⇌ dCTP + UMP | nucleus | 2.7.4.14 | CMPK1 | -
ATP:dCDP phosphotransferase | ADP + dCTP ⇌ ATP + dCDP | nucleus | 2.7.4.6 | NME1 or NME2 | -
cytidine/uridine monophosphate kinase (dCDP) | dCDP + UDP ⇌ dCMP + UTP | nucleus | 2.7.4.14 | CMPK1 | -
ATP:dCMP phosphotransferase | ADP + dCDP ⇌ ATP + dCMP | nucleus | 2.7.4.14 | CMPK1 | -
cytidine/uridine monophosphate kinase (CDP) | CDP + dCDP ⇌ CTP + dCMP | nucleus | 2.7.4.14 | CMPK1 | -
cytidine/uridine monophosphate kinase (CDP) | 2 CDP ⇌ CMP + CTP | nucleus | 2.7.4.14 | CMPK1 | -
cytidine/uridine monophosphate kinase (dCDP) | dCDP + GDP ⇌ dCMP + GTP | nucleus | 2.7.4.14 | CMPK1 | -
ATP:deoxycitidine 5'-phosphotransferase | ADP + dCMP + H+ ⇌ ATP + deoxycytidine | nucleus | 2.7.1.74 | DCK | -
deoxycytidine kinase (dCMP) | dCMP + H+ + UDP ⇌ deoxycytidine + UTP | nucleus | 2.7.1.74 | DCK | -
deoxycytidine aminohydrolase | deoxycytidine + H2O → deoxyuridine + NH3 | nucleus | 3.5.4.5 | AICDA | -
ATP:UDP phosphotransferase | ADP + UTP ⇌ ATP + UDP | nucleus | 2.7.4.6 | NME1 or NME2 | -
cytidine/uridine monophosphate kinase (CDP) | CDP + UDP ⇌ CMP + UTP | nucleus | 2.7.4.14 | CMPK1 | -
cytidine/uridine monophosphate kinase (CDP) | CDP + dCDP ⇌ CMP + dCTP | nucleus | 2.7.4.14 | CMPK1 | -
cytidine/uridine monophosphate kinase (dGDP) | dGDP + UDP ⇌ dGTP + UMP | nucleus | 2.7.4.14 | CMPK1 | -
ATP:dGDP phosphotransferase | ADP + dGTP ⇌ ATP + dGDP | nucleus | 2.7.4.6 | NME1 or NME2 | -
ATP:UMP phosphotransferase | ADP + UDP ⇌ ATP + UMP | nucleus | 2.7.4.14 | CMPK1 | -
ATP:CMP phosphotransferase | ADP + CDP ⇌ ATP + CMP | nucleus | 2.7.4.14 | CMPK1 | -
cytidine/uridine monophosphate kinase (CDP) | CDP + GDP ⇌ CMP + GTP | nucleus | 2.7.4.14 | CMPK1 | -
ATP:UMP phosphotransferase | ADP + UDP ⇌ ATP + UMP | mitochondria | 2.7.4.14 | CMPK2 | -
uridine 5'-monophosphate phosphohydrolase | H2O + UMP → Pi + uridine | mitochondria | 3.1.3.5 | NT5C2 or NT5C1A or NT5C3A or NT5C or NT5E or NT5C3B or NT5C1B or NT5M | -
ATP:dIDP phosphotransferase | ADP + dITP ⇌ ATP + dIDP | cytosol | 2.7.4.6 | NME3 or NME4 or NME7 or NME6 or NME1 or NME2 | -
inosine triphosphatase (dITP) | dITP + H2O → dIMP + H+ + PPi | cytosol | 3.6.1.9 | ITPA | -
5', 3'-nucleotidase (dIMP) | dIMP + H2O → deoxyinosine + Pi | cytosol | 3.1.3.- | NT5C | -
ATP:dIDP phosphotransferase | ADP + dITP ⇌ ATP + dIDP | nucleus | 2.7.4.6 | NME1 or NME2 | -
ATP:GDP phosphotransferase | ADP + GTP ⇌ ATP + GDP | nucleus | 2.7.4.6 | NME1 or NME2 | -
ATP:UDP phosphotransferase | ADP + UTP ⇌ ATP + UDP | mitochondria | 2.7.4.6 | NME3 or NME4 or AK9 or NME6 or NME1 or NME2 | -
ATP:dTDP phosphotransferase | ADP + dTTP ⇌ ATP + dTDP | mitochondria | 2.7.4.6 | NME3 or NME4 or NME7 or AK9 or NME6 or NME1 or NME2 | -
ATP:dTDP phosphotransferase | ADP + dTTP ⇌ ATP + dTDP | nucleus | 2.7.4.6 | NME1 or NME2 | -
ATP:dUDP phosphotransferase | ADP + dUTP ⇌ ATP + dUDP | nucleus | 2.7.4.6 | NME1 or NME2 | -
ATP:dCDP phosphotransferase | ADP + dCTP ⇌ ATP + dCDP | mitochondria | 2.7.4.6 | NME3 or NME4 or AK9 or NME6 or NME1 or NME2 | -
ATP:IDP phosphotransferase | ADP + ITP ⇌ ATP + IDP | nucleus | 2.7.4.6 | NME1 or NME2 | -
ATP:dIDP phosphotransferase | ADP + dITP ⇌ ATP + dIDP | mitochondria | 2.7.4.6 | NME3 or NME4 or NME7 or AK9 or NME6 or NME1 or NME2 | -
ATP:IDP phosphotransferase | ADP + ITP ⇌ ATP + IDP | mitochondria | 2.7.4.6 | NME3 or NME4 or AK9 or NME6 or NME1 or NME2 | -
Guanosine 3',5'-cyclic phosphate 5'-nucleotidohydrolase | cGMP + H2O → GMP + H+ | nucleus | 3.1.4.35 | PDE6C or PDE4C or PDE10A or PDE4D or PDE1A or PDE1B or PDE11A or PDE6A or PDE6B or PDE5A or PDE6H or PDE3B or PDE1C or PDE9A or PDE7B or PDE3A or PDE4B or PDE6G or PDE2A | -
Guanosine 3',5'-cyclic phosphate 5'-nucleotidohydrolase | cGMP + H2O → GMP + H+ | Golgi apparatus | 3.1.4.17 | PDE8A or PDE6C or PDE4C or PDE10A or PDE4D or PDE1A or PDE1B or PDE11A or PDE6A or PDE6B or PDE5A or PDE6H or PDE3B or PDE1C or PDE9A or PDE3A or PDE6G or PDE2A | -
adenosine 3',5'-phosphate 5'-nucleotidohydrolase | cAMP + H2O → AMP + H+ | Golgi apparatus | 3.1.4.17 | PDE4A or PDE8A or PDE4C or PDE10A or PDE8B or PDE4D or PDE1A or PDE1B or PDE11A or PDE6H or PDE3B or PDE1C or PDE7B or PDE3A or PDE4B or PDE6G or PDE2A or PDE7A | -
ADP-glucose glucose-1-phosphohydrolase | ADP-glucose + H2O → AMP + glucose-1-phosphate + 2 H+ | cytosol | 3.6.1.13 | NUDT5 or ADPRM | -
ADPmannose sugarphosphohydrolase | ADP-mannose + H2O → AMP + 2 H+ + mannose-1-phosphate | cytosol | 3.6.1.13 | NUDT5 or ADPRM | -
ATP:cytidine 5'-phosphotransferase | ATP + cytidine → ADP + CMP + H+ | mitochondria | 2.7.1.48 | UCK1 or UCK2 or UCKL1 | -
Cytidine aminohydrolase | cytidine + H2O → NH3 + uridine | nucleus | 3.5.4.5 | AICDA | -
deoxyadenosine aminohydrolase | deoxyadenosine + H2O → deoxyinosine + NH3 | extracellular | 3.5.4.4 | ADA | -
ATP diphosphohydrolase (phosphate-forming) | ATP + 2 H2O → AMP + 2 H+ + 2 Pi | extracellular | 3.6.1.5, 3.6.1.6, 3.6.1.42 | ENTPD2 or ENTPD1 or ENTPD3 or ENTPD5 or ENTPD8 or ENTPD4 or ENTPD6 | -
ATP:deoxycitidine 5'-phosphotransferase | ADP + dCMP + H+ ⇌ ATP + deoxycytidine | mitochondria | 2.7.1.145, 2.7.1.213, 2.7.1.74 | DCK | -
NADPH:oxidized-thioredoxin oxidoreductase | H+ + NADPH + oxidized thioredoxin → NADP+ + thioredoxin | mitochondria | 1.8.1.9 | TXNRD2 | 5553404, 5671058
dUTP nucleotidohydrolase | dUTP + H2O → dUMP + H+ + PPi | nucleus | 3.6.1.23 | DUT | -
ATP:inosine 5'-phosphotransferase | ATP + inosine → ADP + H+ + IMP | mitochondria | - | - | -
UDP phosphohydrolase | H2O + UDP → H+ + Pi + UMP | Golgi apparatus | 3.6.1.6 | CANT1 or ENTPD4 or ENTPD6 | -
adenosine:phosphate alpha-D-ribosyltransferase | adenosine + Pi ⇌ adenine + ribose-1-phosphate | cytosol | 2.4.2.1 | PNP | -
uridine 5'-monophosphate phosphohydrolase | H2O + UMP → Pi + uridine | extracellular | 3.1.3.5 | NT5C3A or NT5E | -
XTP pyrophosphohydrolase | H2O + XTP → H+ + PPi + xanthosine-5-phosphate | cytosol | 3.6.1.9 | ITPA | -
Inosine 5'-triphosphate pyrophosphohydrolase | H2O + ITP → H+ + IMP + PPi | cytosol | 3.6.1.9 | ITPA | -
2'-deoxycytidine 5'-monophosphate phosphohydrolase | dCMP + H2O → deoxycytidine + Pi | lysosome | 3.1.3.2 | ACP2 | -
2'-deoxyadenosine 5'-monophosphate phosphohydrolase | dAMP + H2O → deoxyadenosine + Pi | lysosome | 3.1.3.2 | ACP2 | -
2'-deoxyguanosine 5'-monophosphate phosphohydrolase | dGMP + H2O → deoxyguanosine + Pi | lysosome | 3.1.3.2 | ACP2 | -
ATP:dUMP phosphotransferase | ATP + dUMP → ADP + dUDP | mitochondria | 2.7.4.4, 2.7.4.9 | - | 13363863
ATP:deoxyuridine 5'-phosphotransferase | ATP + deoxyuridine → ADP + dUMP + H+ | mitochondria | 2.7.1.21 | TK2 | -
2'-deoxyuridine 5'-monophosphate phosphohydrolase | dUMP + H2O → deoxyuridine + Pi | mitochondria | 3.1.3.- | NT5C or NT5M | -